PWY-8187 in an organism or community that the file does not name
Subsystem of output_orthofinder_from_sf301 (PaulineGHG/aucomana), a genome-scale metabolic model of an organism or community that the file does not name. It holds 3 reactions and 3 genes.

1. ornithine carbamoyltransferase 1
   L-ornithine + carbamoyl phosphate <=> H+ + L-citrulline + phosphate  (cytosol)
   Genes: EcHS_A4510

2. Ornithine--oxo-glutarate aminotransferase
   L-ornithine + 2-oxoglutarate <=> L-glutamate + L-glutamate-5-semialdehyde  (cytosol)
   Genes: EcHS_A3255

3. pyrroline-5-carboxylate reductase
   (S)-1-pyrroline-5-carboxylate + NAD(P)H + 2 H+ => L-proline + NAD(P)+  (cytosol)
   Genes: EcHS_A0454

Genes: EcHS_A4510, EcHS_A3255, EcHS_A0454